One subsystem of Lactobacillus sp. UMNPBX11 (Tjmoutinho/Lactobacillus), a genome-scale metabolic model of Lactobacillus sp. UMNPBX11: 4 reactions and 3 genes.
The model file names no subsystems; reactions are grouped by the subsystem or pathway that their identifiers have in BiGG, VMH, KEGG or MetaCyc, so a group may be only a fragment of its pathway.

1. L-tyrosine carboxy-lyase (tyramine-forming), EC 4.1.1.25, 4.1.1.28
   H+ + L-Tyrosine -> CO2 + Tyramine  (cytosol)
   Genes: 2042036_._3_._peg_._1713

2. 3,4-Dihydroxy-L-phenylalanine carboxy-lyase, EC 4.1.1.25, 4.1.1.28
   H+ + L-Dopa <-> CO2 + Dopamine  (cytosol)
   Genes: 2042036_._3_._peg_._1713

3. 4-Hydroxyphenylpyruvate:oxygen oxidoreductase (decarboxylating), EC 1.2.3.13
   O2 + 2 p-hydroxyphenylpyruvate <-> 2 CO2 + 2 4-Hydroxyphenylacetate  (cytosol)
   Genes: 2042036_._3_._peg_._326

4. 3,4-Dihydroxyphenylethyleneglycol:NAD+ oxidoreductase, EC 1.1.1.1
   NAD + 3,4-Dihydroxyphenylethyleneglycol <-> NADH + H+ + 3,4-Dihydroxymandelaldehyde  (cytosol)
   Genes: 2042036_._3_._peg_._908

Genes: 2042036_._3_._peg_._1713, 2042036_._3_._peg_._326, 2042036_._3_._peg_._908

Subsystem: Tyrosine metabolism